One subsystem of Gut microbiome atlas model msp_0409, a genome-scale metabolic model of Pyramidobacter piscolens (metagenomic species pangenome msp_0409): 147 reactions.
The model file names no subsystems; reactions are grouped by the subsystem or pathway that their identifiers have in BiGG, VMH, KEGG or MetaCyc, so a group may be only a fragment of its pathway.

- 1.7 Na+ [cytosol] + CoM [cytosol] + N5-methyl-tetrahydrosarcinapterin [cytosol] <=> Methyl CoM [cytosol] + tetrahydrosarcinapterin [cytosol] + 1.7 Na+ [extracellular]. Methyl-H4SPT: coenzyme M methyltransferase, no gene assigned.
- Na+ [extracellular] <=> Na+ [cytosol]. EX_na1_e, no gene assigned.
- Cl- [boundary] <=> Cl- [cytosol]. t_Cl, no gene assigned.
- Na+ [boundary] <=> Na+ [cytosol]. t_Na, no gene assigned.
- Sulfate [boundary] <=> Sulfate [cytosol]. t_Sulfate, no gene assigned.
- Cu2+ [boundary] <=> Cu2+ [cytosol]. t_Cu2+, no gene assigned.
- Mg [boundary] <=> Mg [cytosol]. t_Mg, no gene assigned.
- Ca2+ [boundary] <=> Ca2+ [cytosol]. t_Ca2+, no gene assigned.
- NH3 [boundary] <=> NH3 [cytosol]. t_NH3, no gene assigned.
- H2O [boundary] <=> H2O [cytosol]. t_H2O, no gene assigned.
- Biomass [boundary] <=> Biomass [cytosol]. t_Biomass, no gene assigned.
- Butyrate [boundary] <=> Butyrate [cytosol]. t_Butyrate, no gene assigned.
- D-Lactate [boundary] <=> D-Lactate [cytosol]. t_D-Lactate, no gene assigned.
- Ethanol [boundary] <=> Ethanol [cytosol]. t_Ethanol, no gene assigned.
- Formate [boundary] <=> Formate [cytosol]. t_Formate, no gene assigned.
- H2 [boundary] <=> H2 [cytosol]. t_H2, no gene assigned.
- Nitrite [boundary] <=> Nitrite [cytosol]. t_Nitrite, no gene assigned.
- Phosphate [boundary] <=> Phosphate [cytosol]. t_Phosphate, no gene assigned.
- Propionate [boundary] <=> Propionate [cytosol]. t_Propionate, no gene assigned.
- O2 [boundary] <=> O2 [cytosol]. t_O2, no gene assigned.
- D-Glucose [boundary] <=> D-Glucose [cytosol]. t_D-Glucose, no gene assigned.
- CO2 [boundary] <=> CO2 [cytosol]. t_CO2, no gene assigned.
- Acetate [boundary] <=> Acetate [cytosol]. t_Acetate, no gene assigned.
- Succinate [boundary] <=> Succinate [cytosol]. t_Succinate, no gene assigned.
- (S,S)-2,3-Butanediol [boundary] <=> (S,S)-2,3-Butanediol [cytosol]. t_(S,S)-2,3-Butanediol, no gene assigned.
- BDOH [boundary] <=> BDOH [cytosol]. t_BDOH, no gene assigned.
- H2S [boundary] <=> H2S [cytosol]. t_H2S, no gene assigned.
- Fe2+ [boundary] <=> Fe2+ [cytosol]. t_Fe2, no gene assigned.
- fe3 [boundary] <=> fe3 [cytosol]. t_fe3, no gene assigned.
- Acetaldehyde [boundary] <=> Acetaldehyde [cytosol]. t_Acetaldehyde, no gene assigned.
- Adenosine [boundary] <=> Adenosine [cytosol]. t_Adenosine, no gene assigned.
- Allantoin [boundary] <=> Allantoin [cytosol]. t_Allantoin, no gene assigned.
- AMP [boundary] <=> AMP [cytosol]. t_AMP, no gene assigned.
- Amylotriose [boundary] <=> Amylotriose [cytosol]. t_Amylotriose, no gene assigned.
- BIOT [boundary] <=> BIOT [cytosol]. t_BIOT, no gene assigned.
- Cytidine [boundary] <=> Cytidine [cytosol]. t_Cytidine, no gene assigned.
- D-Alanine [boundary] <=> D-Alanine [cytosol]. t_DAlanine, no gene assigned.
- Deoxyadenosine [boundary] <=> Deoxyadenosine [cytosol]. t_Deoxyadenosine, no gene assigned.
- Deoxyguanosine [boundary] <=> Deoxyguanosine [cytosol]. t_Deoxyguanosine, no gene assigned.
- Deoxyinosine [boundary] <=> Deoxyinosine [cytosol]. t_Deoxyinosine, no gene assigned.
- Deoxyuridine [boundary] <=> Deoxyuridine [cytosol]. t_Deoxyuridine, no gene assigned.
- D-Ribose [boundary] <=> D-Ribose [cytosol]. t_DRibose, no gene assigned.
- Glycerol [boundary] <=> Glycerol [cytosol]. t_Glycerol, no gene assigned.
- GSH [boundary] <=> GSH [cytosol]. t_GSH, no gene assigned.
- Guanine [boundary] <=> Guanine [cytosol]. t_Guanine, no gene assigned.
- H2S2O3 [boundary] <=> H2S2O3 [cytosol]. t_H2S2O3, no gene assigned.
- Heme [boundary] <=> Heme [cytosol]. t_Heme, no gene assigned.
- Homocysteine [boundary] <=> Homocysteine [cytosol]. t_Homocysteine, no gene assigned.
- HYXN [boundary] <=> HYXN [cytosol]. t_HYXN, no gene assigned.
- Inosine [boundary] <=> Inosine [cytosol]. t_Inosine, no gene assigned.
- L-Alanine [boundary] <=> L-Alanine [cytosol]. t_LAlanine, no gene assigned.
- L-Arabinose [boundary] <=> L-Arabinose [cytosol]. t_LArabinose, no gene assigned.
- L-Arginine [boundary] <=> L-Arginine [cytosol]. t_LArginine, no gene assigned.
- L-Asparagine [boundary] <=> L-Asparagine [cytosol]. t_LAsparagine, no gene assigned.
- L-Aspartate [boundary] <=> L-Aspartate [cytosol]. t_LAspartate, no gene assigned.
- L-Cysteine [boundary] <=> L-Cysteine [cytosol]. t_LCysteine, no gene assigned.
- L-Glutamate [boundary] <=> L-Glutamate [cytosol]. t_LGlutamate, no gene assigned.
- L-Glutamine [boundary] <=> L-Glutamine [cytosol]. t_LGlutamine, no gene assigned.
- L-Histidine [boundary] <=> L-Histidine [cytosol]. t_LHistidine, no gene assigned.
- L-Inositol [boundary] <=> L-Inositol [cytosol]. t_LInositol, no gene assigned.
- L-Isoleucine [boundary] <=> L-Isoleucine [cytosol]. t_LIsoleucine, no gene assigned.
- L-Leucine [boundary] <=> L-Leucine [cytosol]. t_LLeucine, no gene assigned.
- L-Lysine [boundary] <=> L-Lysine [cytosol]. t_LLysine, no gene assigned.
- L-Methionine [boundary] <=> L-Methionine [cytosol]. t_LMethionine, no gene assigned.
- L-Phenylalanine [boundary] <=> L-Phenylalanine [cytosol]. t_LPhenylalanine, no gene assigned.
- L-Threonine [boundary] <=> L-Threonine [cytosol]. t_LThreonine, no gene assigned.
- L-Tryptophan [boundary] <=> L-Tryptophan [cytosol]. t_LTryptophan, no gene assigned.
- L-Tyrosine [boundary] <=> L-Tyrosine [cytosol]. t_LTyrosine, no gene assigned.
- L-Valine [boundary] <=> L-Valine [cytosol]. t_LValine, no gene assigned.
- Maltose [boundary] <=> Maltose [cytosol]. t_Maltose, no gene assigned.
- Niacin [boundary] <=> Niacin [cytosol]. t_Niacin, no gene assigned.
- Ornithine [boundary] <=> Ornithine [cytosol]. t_Ornithine, no gene assigned.
- PPi [boundary] <=> PPi [cytosol]. t_PPi, no gene assigned.
- Pyridoxol [boundary] <=> Pyridoxol [cytosol]. t_Pyridoxol, no gene assigned.
- XAN [boundary] <=> XAN [cytosol]. t_XAN, no gene assigned.
- 1,3-Propanediol [boundary] <=> 1,3-Propanediol [cytosol]. t_1,3Propanediol, no gene assigned.
- 5'-Deoxyadenosine [boundary] <=> 5'-Deoxyadenosine [cytosol]. t_5Deoxyadenosine, no gene assigned.
- Acetoacetate [boundary] <=> Acetoacetate [cytosol]. t_Acetoacetate, no gene assigned.
- BET [boundary] <=> BET [cytosol]. t_BET, no gene assigned.
- Calomide [boundary] <=> Calomide [cytosol]. t_Calomide, no gene assigned.
- Cbl [boundary] <=> Cbl [cytosol]. t_Cbl, no gene assigned.
- Citrate [boundary] <=> Citrate [cytosol]. t_Citrate, no gene assigned.
- Cys-Gly [boundary] <=> Cys-Gly [cytosol]. t_CysGly, no gene assigned.
- Glycine [boundary] <=> Glycine [cytosol]. t_Glycine, no gene assigned.
- L-Proline [boundary] <=> L-Proline [cytosol]. t_LProline, no gene assigned.
- Maltohexaose [boundary] <=> Maltohexaose [cytosol]. t_Maltohexaose, no gene assigned.
- Methanol [boundary] <=> Methanol [cytosol]. t_Methanol, no gene assigned.
- N-Acetyl-D-glucosamine [boundary] <=> N-Acetyl-D-glucosamine [cytosol]. t_NAcetylDglucosamine, no gene assigned.
- PM [boundary] <=> PM [cytosol]. t_PM, no gene assigned.
- Putrescine [boundary] <=> Putrescine [cytosol]. t_Putrescine, no gene assigned.
- Pyridoxal [boundary] <=> Pyridoxal [cytosol]. t_Pyridoxal, no gene assigned.
- Riboflavin [boundary] <=> Riboflavin [cytosol]. t_Riboflavin, no gene assigned.
- Sorbitol [boundary] <=> Sorbitol [cytosol]. t_Sorbitol, no gene assigned.
- Spermidine [boundary] <=> Spermidine [cytosol]. t_Spermidine, no gene assigned.
- Sucrose [boundary] <=> Sucrose [cytosol]. t_Sucrose, no gene assigned.
- Taurine [boundary] <=> Taurine [cytosol]. t_Taurine, no gene assigned.
- Thiamin [boundary] <=> Thiamin [cytosol]. t_Thiamin, no gene assigned.
- Uracil [boundary] <=> Uracil [cytosol]. t_Uracil, no gene assigned.
- Uridine [boundary] <=> Uridine [cytosol]. t_Uridine, no gene assigned.
- Mn2+ [boundary] <=> Mn2+ [cytosol]. t_Mn2+, no gene assigned.
- Formaldehyde [boundary] <=> Formaldehyde [cytosol]. t_Formaldehyde, no gene assigned.
- Fumarate [boundary] <=> Fumarate [cytosol]. t_Fumarate, no gene assigned.
- Oxidized glutathione [boundary] <=> Oxidized glutathione [cytosol]. t_Oxidized glutathione, no gene assigned.
- Adenine [boundary] <=> Adenine [cytosol]. t_Adenine, no gene assigned.
- Nicotinamide [boundary] <=> Nicotinamide [cytosol]. t_Nicotinamide, no gene assigned.
- 4-Hydroxybenzoate [boundary] <=> 4-Hydroxybenzoate [cytosol]. t_4-Hydroxybenzoate, no gene assigned.
- Co2+ [boundary] <=> Co2+ [cytosol]. t_Co2+, no gene assigned.
- D-Glutamate [boundary] <=> D-Glutamate [cytosol]. t_D-Glutamate, no gene assigned.
- Chorismate [boundary] <=> Chorismate [cytosol]. t_Chorismate, no gene assigned.
- Folate [boundary] <=> Folate [cytosol]. t_Folate, no gene assigned.
- N-Acetyl-D-mannosamine [boundary] <=> N-Acetyl-D-mannosamine [cytosol]. t_N-Acetyl-D-mannosamine, no gene assigned.
- Siroheme [boundary] <=> Siroheme [cytosol]. t_Siroheme, no gene assigned.
- Menaquinone 7 [boundary] <=> Menaquinone 7 [cytosol]. t_Menaquinone 7, no gene assigned.
- NADH [cytosol] + 5 H+ [cytosol] + Menaquinone 7 [cytosol] => NAD [cytosol] + mql7 [cytosol] + 4 H+ [extracellularC]. NADH dehydrogenase (menaquinone-7 & 4 protons) (EC 1.6.5.3), no gene assigned.
- NADH [cytosol] + 3 H+ [cytosol] + Menaquinone 7 [cytosol] => NAD [cytosol] + mql7 [cytosol] + 2 H+ [extracellularC]. NADH dehydrogenase (Menaquinone 7 & 2 protons), no gene assigned.
- 2-Demethylmenaquinone 8 [boundary] <=> 2-Demethylmenaquinone 8 [cytosol]. t_2-Demethylmenaquinone 8, no gene assigned.
- NADH [cytosol] + 2-Demethylmenaquinone 8 [cytosol] + H+ [extracellularC] => NAD [cytosol] + 2-Demethylmenaquinol 8 [cytosol]. NADH dehydrogenase (demethylmenaquinone-8 & 3 protons) (periplasm) (EC 1.6.5.3), no gene assigned.
- NADH [cytosol] + 3.8 H+ [cytosol] + 2-Demethylmenaquinone 8 [cytosol] => NAD [cytosol] + 2-Demethylmenaquinol 8 [cytosol] + 2.8 H+ [extracellularC]. NADH dehydrogenase (demethylmenaquinone-8 & 2.8 protons) (EC 1.6.5.3), no gene assigned.
- Menaquinone 8 [boundary] <=> Menaquinone 8 [cytosol]. t_Menaquinone 8, no gene assigned.
- NADH [cytosol] + 4 H+ [cytosol] + Menaquinone 8 [cytosol] => NAD [cytosol] + Menaquinol 8 [cytosol] + 3 H+ [extracellularC]. NADH dehydrogenase (menaquinone-8 & 3 protons) (periplasm) (EC 1.6.5.3), no gene assigned.
- NADH [cytosol] + 3 H+ [cytosol] + Menaquinone 8 [cytosol] => NAD [cytosol] + Menaquinol 8 [cytosol] + 2 H+ [extracellularC]. NADH dehydrogenase (menaquinone-8 & 2 protons) (EC 1.6.5.3), no gene assigned.
- Ubiquinone-8 [boundary] <=> Ubiquinone-8 [cytosol]. t_Ubiquinone-8, no gene assigned.
- 2-Oxobutyrate [boundary] <=> 2-Oxobutyrate [cytosol]. t_2-Oxobutyrate, no gene assigned.
- 3MOP [boundary] <=> 3MOP [cytosol]. t_3MOP, no gene assigned.
- Glycerol-3-phosphate [boundary] <=> Glycerol-3-phosphate [cytosol]. t_Glycerol-3-phosphate, no gene assigned.
- H+ [boundary] <=> H+ [cytosol]. t_H+, no gene assigned.
- Nicotinamide ribonucleotide [boundary] <=> Nicotinamide ribonucleotide [cytosol]. t_Nicotinamide ribonucleotide, no gene assigned.
- PAN [boundary] <=> PAN [cytosol]. t_PAN, no gene assigned.
- Pyridoxal phosphate [boundary] <=> Pyridoxal phosphate [cytosol]. t_Pyridoxal phosphate, no gene assigned.
- Zn2+ [boundary] <=> Zn2+ [cytosol]. t_Zn2+, no gene assigned.
- meso-2,6-Diaminopimelate [boundary] <=> meso-2,6-Diaminopimelate [cytosol]. t_meso-2,6-Diaminopimelate, no gene assigned.
- L-Serine [boundary] <=> L-Serine [cytosol]. t_L-Serine, no gene assigned.
- D-Fructose [boundary] <=> D-Fructose [cytosol]. t_D-Fructose, no gene assigned.
- Oxalate [boundary] <=> Oxalate [cytosol]. t_Oxalate, no gene assigned.
- Arabinan [boundary] <=> Arabinan [cytosol]. t_Arabinan, no gene assigned.
- Starch [boundary] <=> Starch [cytosol]. t_Starch, no gene assigned.
- octanoate [boundary] <=> octanoate [cytosol]. t_octanoate, no gene assigned.
- Amylose [boundary] <=> Amylose [cytosol]. t_Amylose, no gene assigned.
- Isovaleric acid [boundary] <=> Isovaleric acid [cytosol]. t_Isovaleric_acid, no gene assigned.
- H2O2 [boundary] <=> H2O2 [cytosol]. t_H2O2, no gene assigned.
- NADH [cytosol] + 4 H+ [cytosol] + Ubiquinone-8 [cytosol] => NAD [cytosol] + Ubiquinol-8 [cytosol] + 3 H+ [extracellularC]. NADH dehydrogenase (ubiquinone-8 & 3 protons) (periplasm) (EC 1.6.5.3), no gene assigned.
- QH2 [cytosol] => Q [cytosol] + 2 H+ [extracellularC]. NADH:ubiquinone oxidoreductase (EC 1.6.5.3, 1.6.99.3), no gene assigned.
- NADH [cytosol] + 5 H+ [cytosol] + Ubiquinone-8 [cytosol] => NAD [cytosol] + Ubiquinol-8 [cytosol] + 4 H+ [extracellularC]. NADH dehydrogenase (ubiquinone-8 & 4 protons) (EC 1.6.5.3), no gene assigned.
- NADH [cytosol] + 5 H+ [cytosol] + methylmenaquinone 7 [cytosol] => NAD [cytosol] + methymenaquinol 7 [cytosol] + 4 H+ [extracellularC]. NADH dehydrogenase (methylmenaquinone-7 & 4 protons) (EC 1.6.5.3), no gene assigned.
- NADH [cytosol] + 4.5 H+ [cytosol] + Ubiquinone-8 [cytosol] => NAD [cytosol] + Ubiquinol-8 [cytosol] + 3.5 H+ [extracellularC]. NADH dehydrogenase (ubiquinone-8 & 3.5 protons) (EC 1.6.5.3), no gene assigned.
- Sulfite [boundary] <=> Sulfite [cytosol]. t_Sulfite, no gene assigned.
- N2 [boundary] <=> N2 [cytosol]. t_Nitrogen, no gene assigned.

Subsystem: Transport